A KEGG organism pathway
Organism: Streptococcus iniae ISNO (Prokaryotes > Bacteria > Bacilli > Streptococcus)
The steps and any description are KEGG's general ones. This genome's genes are matched to them by orthology.

Reaction sequence 1
1. alpha-D-Glucose => alpha-D-Glucose 6-phosphate. ATP + alpha-D-Glucose <=> ADP + alpha-D-Glucose 6-phosphate (R01786, EC 2.7.1.2). Catalysed by glucokinase: DW64_02685.
2. alpha-D-Glucose 6-phosphate <=> D-Fructose 6-phosphate (R13199, EC 5.3.1.9). Catalysed by glucose-6-phosphate isomerase: pgi (DW64_09410).
3. D-Fructose 6-phosphate => D-Fructose 1,6-bisphosphate. ATP + D-Fructose 6-phosphate <=> ADP + D-Fructose 1,6-bisphosphate (R00756, EC 2.7.1.11). Catalysed by 6-phosphofructokinase 1: DW64_04230.
4. D-Fructose 1,6-bisphosphate <=> Glycerone phosphate + D-Glyceraldehyde 3-phosphate (R01068, EC 4.1.2.13). Catalysed by fructose-bisphosphate aldolase, class II: DW64_01965.
5. Glycerone phosphate <=> D-Glyceraldehyde 3-phosphate. D-Glyceraldehyde 3-phosphate <=> Glycerone phosphate (R01015, EC 5.3.1.1). Catalysed by triosephosphate isomerase (TIM): DW64_06200.
6. D-Glyceraldehyde 3-phosphate <=> 3-Phospho-D-glyceroyl phosphate. D-Glyceraldehyde 3-phosphate + Orthophosphate + NAD+ <=> 3-Phospho-D-glyceroyl phosphate + NADH + H+ (R01061, EC 1.2.1.12). Catalysed by glyceraldehyde 3-phosphate dehydrogenase (phosphorylating): DW64_08995.
7. 3-Phospho-D-glyceroyl phosphate <=> 3-Phospho-D-glycerate. ATP + 3-Phospho-D-glycerate <=> ADP + 3-Phospho-D-glyceroyl phosphate (R01512, EC 2.7.2.3). Catalysed by phosphoglycerate kinase: DW64_08980.
8. 3-Phospho-D-glycerate <=> 2-Phospho-D-glycerate. 2-Phospho-D-glycerate <=> 3-Phospho-D-glycerate (R01518, EC 5.4.2.11). Catalysed by 2,3-bisphosphoglycerate-dependent phosphoglycerate mutase: DW64_02875.
9. 2-Phospho-D-glycerate <=> Phosphoenolpyruvate. 2-Phospho-D-glycerate <=> Phosphoenolpyruvate + H2O (R00658, EC 4.2.1.11). Catalysed by enolase 1/2/3: DW64_05955.
10. Phosphoenolpyruvate => Pyruvate. ATP + Pyruvate <=> ADP + Phosphoenolpyruvate (R00200, EC 2.7.1.40). Catalysed by pyruvate kinase: DW64_04235.

Reaction sequence 2
1. D-Fructose 6-phosphate + D-Glyceraldehyde 3-phosphate <=> D-Erythrose 4-phosphate + D-Xylulose 5-phosphate (R01067, EC 2.2.1.1). Catalysed by transketolase: DW64_07895, DW64_09795, DW64_09800.
2. D-Erythrose 4-phosphate + D-Fructose 6-phosphate <=> Sedoheptulose 7-phosphate + D-Glyceraldehyde 3-phosphate. Sedoheptulose 7-phosphate + D-Glyceraldehyde 3-phosphate <=> D-Erythrose 4-phosphate + D-Fructose 6-phosphate (R08575, EC 2.2.1.2). Catalysed by transaldolase: DW64_00925, DW64_07900.
3. Sedoheptulose 7-phosphate + D-Glyceraldehyde 3-phosphate <=> D-Ribose 5-phosphate + D-Xylulose 5-phosphate (R01641, EC 2.2.1.1). Catalysed by transketolase: DW64_07895, DW64_09795, DW64_09800.
4. D-Xylulose 5-phosphate <=> D-Ribulose 5-phosphate. D-Ribulose 5-phosphate <=> D-Xylulose 5-phosphate (R01529, EC 5.1.3.1). Catalysed by ribulose-phosphate 3-epimerase: DW64_09040.
5. D-Ribulose 5-phosphate <=> D-Ribose 5-phosphate. D-Ribose 5-phosphate <=> D-Ribulose 5-phosphate (R01056, EC 5.3.1.6). Catalysed by ribose 5-phosphate isomerase A: DW64_03970.

Reaction sequence 3
1. 3-Phospho-D-glycerate => 3-Phosphonooxypyruvate. 3-Phospho-D-glycerate + NAD+ <=> 3-Phosphonooxypyruvate + NADH + H+ (R01513, EC 1.1.1.95). Catalysed by D-3-phosphoglycerate dehydrogenase / 2-oxoglutarate reductase: DW64_07120.
2. 3-Phosphonooxypyruvate => O-Phospho-L-serine. O-Phospho-L-serine + 2-Oxoglutarate <=> 3-Phosphonooxypyruvate + L-Glutamate (R04173, EC 2.6.1.52). Catalysed by phosphoserine aminotransferase: DW64_07130.
3. O-Phospho-L-serine => L-Serine. O-Phospho-L-serine + H2O <=> L-Serine + Orthophosphate (R00582, EC 3.1.3.3). Catalysed by phosphoserine phosphatase: DW64_05975.

Reaction sequence 4
1. Pyruvate + Thiamin diphosphate => 2-(alpha-Hydroxyethyl)thiamine diphosphate. Pyruvate + Thiamin diphosphate <=> 2-(alpha-Hydroxyethyl)thiamine diphosphate + CO2 (R00014, EC 1.2.4.1). Catalysed by pyruvate dehydrogenase E1 component subunit alpha: DW64_03765; pyruvate dehydrogenase E1 component subunit beta: DW64_03770.
2. 2-(alpha-Hydroxyethyl)thiamine diphosphate + Enzyme N6-(lipoyl)lysine <=> [Dihydrolipoyllysine-residue acetyltransferase] S-acetyldihydrolipoyllysine + Thiamin diphosphate (R03270, EC 1.2.4.1). Catalysed by pyruvate dehydrogenase E1 component subunit alpha: DW64_03765; pyruvate dehydrogenase E1 component subunit beta: DW64_03770.
3. [Dihydrolipoyllysine-residue acetyltransferase] S-acetyldihydrolipoyllysine => Acetyl-CoA + Enzyme N6-(dihydrolipoyl)lysine. Acetyl-CoA + Enzyme N6-(dihydrolipoyl)lysine <=> CoA + [Dihydrolipoyllysine-residue acetyltransferase] S-acetyldihydrolipoyllysine (R02569, EC 2.3.1.12). Catalysed by pyruvate dehydrogenase E2 component (dihydrolipoyllysine-residue acetyltransferase): DW64_03775.
* Alternative to steps 1-3: Pyruvate => Acetyl-CoA. Pyruvate + CoA + NAD+ <=> Acetyl-CoA + CO2 + NADH + H+ (R00209, EC 1.2.1.104). Catalysed by pyruvate dehydrogenase E1 component subunit alpha: DW64_03765; pyruvate dehydrogenase E1 component subunit beta: DW64_03770; dihydrolipoyl dehydrogenase: DW64_03780; pyruvate dehydrogenase E2 component (dihydrolipoyllysine-residue acetyltransferase): DW64_03775. Alternatively: 2 Reduced ferredoxin + Acetyl-CoA + CO2 + 2 H+ <=> 2 Oxidized ferredoxin + Pyruvate + CoA (R01196, EC 1.2.7.1). Catalysed by pyruvate-ferredoxin/flavodoxin oxidoreductase: DW64_01160. Alternatively: Pyruvate + CoA + Oxidized flavodoxin <=> Acetyl-CoA + CO2 + Reduced flavodoxin (R10866, EC 1.2.8.1). Catalysed by pyruvate-ferredoxin/flavodoxin oxidoreductase: DW64_01160.
4. Enzyme N6-(dihydrolipoyl)lysine => Enzyme N6-(lipoyl)lysine. Enzyme N6-(dihydrolipoyl)lysine + NAD+ <=> Enzyme N6-(lipoyl)lysine + NADH + H+ (R07618, EC 1.8.1.4). Catalysed by dihydrolipoyl dehydrogenase: DW64_03780.

Reaction sequence 5
1. L-Serine => O-Acetyl-L-serine. L-Serine + Acetyl-CoA <=> O-Acetyl-L-serine + CoA (R00586, EC 2.3.1.30). Catalysed by serine O-acetyltransferase: DW64_01510.
2. O-Acetyl-L-serine + Hydrogen sulfide => L-Cysteine. O-Acetyl-L-serine + Hydrogen sulfide <=> L-Cysteine + Acetate (R00897, EC 2.5.1.47). Catalysed by cysteine synthase: DW64_07685.

Reaction sequence 6
1. Acetyl-CoA <=> Acetyl phosphate. Acetyl-CoA + Orthophosphate <=> CoA + Acetyl phosphate (R00230, EC 2.3.1.8). Catalysed by phosphate acetyltransferase: eutD (DW64_05010); putative phosphotransacetylase: DW64_01150.
2. Acetyl phosphate <=> Acetate. ATP + Acetate <=> ADP + Acetyl phosphate (R00315, EC 2.7.2.1). Catalysed by acetate kinase: DW64_00775.

Reaction sequence 7 (genes listed for only part of it)
1. D-Gluconic acid => 2-Dehydro-3-deoxy-D-gluconate. Reaction R01538. No gene is listed for this step.
2. 2-Dehydro-3-deoxy-D-gluconate => 2-Dehydro-3-deoxy-6-phospho-D-gluconate. ATP + 2-Dehydro-3-deoxy-D-gluconate <=> ADP + 2-Dehydro-3-deoxy-6-phospho-D-gluconate (R01541, EC 2.7.1.45). Catalysed by 2-dehydro-3-deoxygluconokinase: DW64_00990, DW64_03200.
3. 2-Dehydro-3-deoxy-6-phospho-D-gluconate <=> D-Glyceraldehyde 3-phosphate + Pyruvate (R05605, EC 4.1.2.14). Catalysed by 2-dehydro-3-deoxyphosphogluconate aldolase / (4S)-4-hydroxy-2-oxoglutarate aldolase: DW64_00985, DW64_03210.
4. D-Glyceraldehyde 3-phosphate <=> 3-Phospho-D-glyceroyl phosphate. Reaction R01061 (DW64_08995), as in step 6 of reaction sequence 1.
5. 3-Phospho-D-glyceroyl phosphate <=> 3-Phospho-D-glycerate. Reaction R01512 (DW64_08980), as in step 7 of reaction sequence 1.

Reaction sequence 8 (genes listed for only part of it)
1. Phosphoenolpyruvate => Oxaloacetate. Orthophosphate + Oxaloacetate <=> H2O + Phosphoenolpyruvate + CO2 (R00345, EC 4.1.1.31). Catalysed by phosphoenolpyruvate carboxylase: DW64_06225.
2. Oxaloacetate <=> L-Aspartate. Reaction R00355. No gene is listed for this step.
3. L-Aspartate <=> Oxaloacetate. Reaction R00355. No gene is listed for this step.
4. Oxaloacetate => Phosphoenolpyruvate. ATP + Oxaloacetate <=> ADP + Phosphoenolpyruvate + CO2 (R00341, EC 4.1.1.49). Catalysed by phosphoenolpyruvate carboxykinase (ATP): DW64_01815.

Further reactions
* Acetyl-CoA => Malonyl-CoA. ATP + Acetyl-CoA + HCO3- <=> ADP + Orthophosphate + Malonyl-CoA (R00742, EC 6.4.1.2). Catalysed by acetyl-CoA carboxylase, biotin carboxylase subunit: DW64_08170; acetyl-CoA carboxylase carboxyl transferase subunit alpha: DW64_08160; acetyl-CoA carboxylase carboxyl transferase subunit beta: DW64_08165; acetyl-CoA carboxylase biotin carboxyl carrier protein: DW64_08180.
* (S)-3-Hydroxybutanoyl-CoA <=> Acetoacetyl-CoA. (S)-3-Hydroxybutanoyl-CoA + NAD+ <=> Acetoacetyl-CoA + NADH + H+ (R01975, EC 1.1.1.35). Catalysed by 3-hydroxyacyl-CoA dehydrogenase: DW64_03380.
* D-Erythrose 4-phosphate + Glycerone phosphate => Sedoheptulose 1,7-bisphosphate. Sedoheptulose 1,7-bisphosphate <=> Glycerone phosphate + D-Erythrose 4-phosphate (R01829, EC 4.1.2.13). Catalysed by fructose-bisphosphate aldolase, class II: DW64_01965.
* Pyruvate => Phosphoenolpyruvate. ATP + Pyruvate + Orthophosphate <=> AMP + Phosphoenolpyruvate + Diphosphate (R00206, EC 2.7.9.1). Catalysed by pyruvate, orthophosphate dikinase: DW64_08295.
* Glycine => L-Serine. 5,10-Methylenetetrahydrofolate + Glycine + H2O <=> Tetrahydrofolate + L-Serine (R00945, EC 2.1.2.1). Catalysed by glycine hydroxymethyltransferase: glyA (DW64_04905).
* Glycine => Ammonia. Glycine + Tetrahydrofolate + NAD+ <=> 5,10-Methylenetetrahydrofolate + Ammonia + CO2 + NADH + H+ (R01221, EC 1.4.1.27). Catalysed by dihydrolipoyl dehydrogenase: DW64_03780.
* D-Glucono-1,5-lactone 6-phosphate => 6-Phospho-D-gluconate. D-Glucono-1,5-lactone 6-phosphate + H2O <=> 6-Phospho-D-gluconate (R02035, EC 3.1.1.31). Catalysed by 6-phosphogluconolactonase: DW64_03700.
* (S)-Malate <=> Pyruvate. (S)-Malate + NAD+ <=> Pyruvate + CO2 + NADH + H+ (R00214, EC 1.1.1.38). Catalysed by malate dehydrogenase (oxaloacetate-decarboxylating): DW64_05120.
* Formate + Tetrahydrofolate => 10-Formyltetrahydrofolate. Tetrahydrofolate + Formate + ATP <=> ADP + Orthophosphate + 10-Formyltetrahydrofolate (R00943, EC 6.3.4.3). Catalysed by formate--tetrahydrofolate ligase: DW64_04550, DW64_06325.
* 10-Formyltetrahydrofolate => 5,10-Methenyltetrahydrofolate. 5,10-Methenyltetrahydrofolate + H2O <=> 10-Formyltetrahydrofolate + H+ (R01655, EC 3.5.4.9). Catalysed by methylenetetrahydrofolate dehydrogenase (NADP+) / methenyltetrahydrofolate cyclohydrolase: DW64_02795; methenyltetrahydrofolate cyclohydrolase: DW64_06330.
* 5,10-Methenyltetrahydrofolate => 5,10-Methylenetetrahydrofolate. 5,10-Methylenetetrahydrofolate + NADP+ <=> 5,10-Methenyltetrahydrofolate + NADPH (R01220, EC 1.5.1.5). Catalysed by methylenetetrahydrofolate dehydrogenase (NADP+) / methenyltetrahydrofolate cyclohydrolase: DW64_02795.
* Dihydrolipoylprotein => Lipoylprotein. Dihydrolipoylprotein + NAD+ <=> Lipoylprotein + NADH + H+ (R03815, EC 1.8.1.4). Catalysed by dihydrolipoyl dehydrogenase: DW64_03780.
* D-Ribose 5-phosphate <=> 5-Phospho-alpha-D-ribose 1-diphosphate. ATP + D-Ribose 5-phosphate <=> AMP + 5-Phospho-alpha-D-ribose 1-diphosphate (R01049, EC 2.7.6.1). Catalysed by ribose-phosphate pyrophosphokinase: DW64_00240, DW64_05035.
* D-Glyceraldehyde 3-phosphate => 3-Phospho-D-glycerate. D-Glyceraldehyde 3-phosphate + NADP+ + H2O <=> 3-Phospho-D-glycerate + NADPH + H+ (R01058, EC 1.2.1.9). Catalysed by glyceraldehyde-3-phosphate dehydrogenase (NADP+): DW64_03135.
* 2-Oxoglutarate => Succinyl-CoA. 2-Oxoglutarate + CoA + NAD+ <=> Succinyl-CoA + CO2 + NADH + H+ (R08549, EC 1.2.1.105). Catalysed by dihydrolipoyl dehydrogenase: DW64_03780.
* alpha-D-Glucose 6-phosphate <=> beta-D-Fructose 6-phosphate (R02740, EC 5.3.1.9). Catalysed by glucose-6-phosphate isomerase: pgi.
* L-Serine => Ammonia + Pyruvate. L-Serine <=> Pyruvate + Ammonia (R00220, EC 4.3.1.17). Catalysed by L-serine dehydratase: DW64_10100, DW64_10105.
* Ammonia => Carbamoyl phosphate. ATP + Ammonia + HCO3- <=> ADP + Carbamoyl phosphate + H2O (R00150, EC 2.7.2.2). Catalysed by carbamate kinase: DW64_02590, DW64_09055.

The pathway described above: Carbon metabolism - Streptococcus iniae ISNO
KEGG pathway sio01200
Class: Pathway map

Carbon metabolism is the most basic aspect of life. This map presents an overall view of central carbon metabolism, where the number of carbons is shown for each compound denoted by a circle, excluding a cofactor (CoA, CoM, THF, or THMPT) that is replaced by an asterisk. The map contains carbon utilization pathways of glycolysis (map00010), pentose phosphate pathway (map00030), and citrate cycle (map00020), and six known carbon fixation pathways (map00710 and map00720) as well as some pathways of methane metabolism (map00680). The six carbon fixation pathways are: (1) reductive pentose phosphate cycle (Calvin cycle) in plants and cyanobacteria that perform oxygenic photosynthesis, (2) reductive citrate cycle in photosynthetic green sulfur bacteria and some chemolithoautotrophs, (3) 3-hydroxypropionate bi-cycle in photosynthetic green nonsulfur bacteria, two variants of 4-hydroxybutyrate pathways in Crenarchaeota called (4) hydroxypropionate-hydroxybutyrate cycle and (5) dicarboxylate-hydroxybutyrate cycle, and (6) reductive acetyl-CoA pathway in methanogenic bacteria.

Modules complete in this genome
* Serine biosynthesis, glycerate-3P => serine (M00020)
* Cysteine biosynthesis, serine => cysteine (M00021)
* Glycolysis, core module involving three-carbon compounds (M00002)
* PRPP biosynthesis, ribose-5P => PRPP (M00005)
* Glycolysis (Embden-Meyerhof pathway), glucose => pyruvate (M00001)
* Pentose phosphate pathway, non-oxidative phase, fructose-6P => ribose-5P (M00007)
* Phosphate acetyltransferase-acetate kinase pathway, acetyl-CoA => acetate (M00579)
* Pyruvate oxidation, pyruvate => acetyl-CoA (M00307)
